Cardiolipin Biosynthesis CL(i-13:0/i-18:0/a-13:0/18:2(9Z,11Z)) (SMP0058855, PW059784)

Organism: Homo sapiens
Category: Disease

Description
Cardiolipin (CL) is an important component of the inner mitochondrial membrane where it constitutes about 20% of the total lipid composition. It is essential for the optimal function of numerous enzymes that are involved in mitochondrial energy metabolism. (Wikipedia) Cardiolipin biosynthesis occurs mainly in the mitochondria, but there also exists an alternative synthesis route for CDP-diacylglycerol that takes place in the endoplasmic reticulum. This second route may supplement this pathway. All membrane-localized enzymes are coloured dark green in the image. First, dihydroxyacetone phosphate (or glycerone phosphate) from glycolysis is used by the cytosolic enzyme glycerol-3-phosphate dehydrogenase [NAD(+)] to synthesize sn-glycerol 3-phosphate. Second, the mitochondrial outer membrane enzyme glycerol-3-phosphate acyltransferase esterifies an acyl-group to the sn-1 position of sn-glycerol 3-phosphate to form 1-acyl-sn-glycerol 3-phosphate (lysophosphatidic acid or LPA). Third, the enzyme 1-acyl-sn-glycerol-3-phosphate acyltransferase converts LPA into phosphatidic acid (PA or 1,2-diacyl-sn-glycerol 3-phosphate) by esterifying an acyl-group to the sn-2 position of the glycerol backbone. PA is then transferred to the inner mitochondrial membrane to continue cardiolipin synthesis. Fourth, magnesium-dependent phosphatidate cytidylyltransferase catalyzes the conversion of PA into CDP-diacylglycerol. Fifth, CDP-diacylglycerol--glycerol-3-phosphate 3-phosphatidyltransferase synthesizes phosphatidylglycerophosphate (PGP). Sixth, phosphatidylglycerophosphatase and protein-tyrosine phosphatase dephosphorylates PGP to form phosphatidylglycerol (PG). Last, cardiolipin synthase catalyzes the synthesis of cardiolipin by transferring a phosphatidyl group from a second CDP-diacylglycerol to PG. It requires a divalent metal cation cofactor. Newly synthesized cardiolipins undergo remodeling, a process carried out by the enzyme tafazzin. A mutated tafazzin gene disrupts this post-synthetic remodeling and causes Barth syndrome (BTHS), an X-linked human disease (PMID: 16973164). BTHS patients seem to lack acyl specificity and consequently, many potential cardiolipin species can exist (PMID: 16226238).

Proteins
Phosphatidate cytidylyltransferase 2 (CDS2, O95674); Cardiolipin synthase (CRLS1, Q9UJA2); CDP-diacylglycerol--glycerol-3-phosphate 3-phosphatidyltransferase, mitochondrial (PGS1, Q32NB8); Glycerol-3-phosphate acyltransferase 1, mitochondrial (GPAM, Q9HCL2); Glycerol-3-phosphate dehydrogenase [NAD(+)], cytoplasmic (GPD1, P21695); Phosphatidylglycerophosphatase and protein-tyrosine phosphatase 1 (PTPMT1, Q8WUK0); 1-acyl-sn-glycerol-3-phosphate acyltransferase epsilon (AGPAT5, Q9NUQ2)

Metabolites
CDP-DG(a-13:0/18:2(9Z,11Z)); CDP-DG(i-13:0/i-18:0); CL(i-13:0/i-18:0/a-13:0/18:2(9Z,11Z)); Coenzyme A; Cytidine monophosphate; Cytidine triphosphate; Dihydroxyacetone phosphate; Glycerol 3-phosphate; Hydrogen Ion; Isooctadecanoyl-CoA; Isotridecanoyl-CoA; LPA(i-13:0/0:0); NAD; NADH; PA(i-13:0/i-18:0); PG(i-13:0/i-18:0); PGP(i-13:0/i-18:0); Phosphate; Pyrophosphate; Water

Reactions and transport
1. NADH + Dihydroxyacetone phosphate + Hydrogen Ion => NAD + Glycerol 3-phosphate; catalysed by Glycerol-3-phosphate dehydrogenase [NAD(+)], cytoplasmic (GPD1)
2. Isotridecanoyl-CoA + Glycerol 3-phosphate => Coenzyme A + LPA(i-13:0/0:0); catalysed by Glycerol-3-phosphate acyltransferase 1, mitochondrial (GPAM)
3. LPA(i-13:0/0:0) + Isooctadecanoyl-CoA => Coenzyme A + PA(i-13:0/i-18:0); catalysed by 1-acyl-sn-glycerol-3-phosphate acyltransferase epsilon (AGPAT5)
4. Cytidine triphosphate + PA(i-13:0/i-18:0) => CDP-DG(i-13:0/i-18:0) + Pyrophosphate; catalysed by Phosphatidate cytidylyltransferase 2 (CDS2); EC 2.7.7.41
5. CDP-DG(i-13:0/i-18:0) + Glycerol 3-phosphate => Cytidine monophosphate + PGP(i-13:0/i-18:0); catalysed by CDP-diacylglycerol--glycerol-3-phosphate 3-phosphatidyltransferase, mitochondrial (PGS1); EC 2.7.8.5
6. PGP(i-13:0/i-18:0) + Water => PG(i-13:0/i-18:0) + Phosphate; catalysed by Phosphatidylglycerophosphatase and protein-tyrosine phosphatase 1 (PTPMT1)
7. PG(i-13:0/i-18:0) + CDP-DG(a-13:0/18:2(9Z,11Z)) => Cytidine monophosphate + CL(i-13:0/i-18:0/a-13:0/18:2(9Z,11Z)); catalysed by Cardiolipin synthase (CRLS1)

Linked pathways
Glycolysis via Dihydroxyacetone phosphate

References
PMID 16678169, PMID 21173190, PMID 22409430, PMID 18238778, PMID 16460752, PMID 24549054, PMID 7772607, PMID 14702039, PMID 17974005